One subsystem of AGORA 1.03 Ruminococcus bicirculans 80/3, a genome-scale metabolic model of Ruminococcus bicirculans 80/3: 10 reactions and 4 genes.

- adenosyl-cobyric acid + 1-Aminopropan-2-ol + ATP → Adenosyl cobinamide + ADP + proton + hydrogenphosphate in the cytosol. adenosylcobinamide-phosphate synthase (EC 6.3.1.10), encoded by 1160721.6.peg.25.
- Adenosyl cobinamide + GTP → Adenosyl cobinamide phosphate + GDP + proton in the cytosol. Adenosyl cobinamide kinase (GTP), no gene assigned.
- Adenosyl cobinamide phosphate + GTP + proton → Adenosine-GDP-cobinamide + Diphosphate in the cytosol. Adenosyl cobinamide phosphate guanyltransferase (EC 2.7.7.62), no gene assigned.
- Adenosine-GDP-cobinamide + N1-(alpha-D-ribosyl)-5,6-dimethylbenzimidazole → Adenosylcobalamin + GMP + proton in the cytosol. Adenosylcobalamin 5-phosphate synthase (EC 2.7.8.26), no gene assigned.
- ATP + Cobinamide + proton ⇌ Adenosyl cobinamide + triphosphate(5-) in the cytosol. Cobinamide adenyltransferase (EC 2.5.1.17), no gene assigned.
- adenosyl-cobyric acid + D-1-Aminopropan-2-ol O-phosphate + ATP → Adenosyl cobinamide phosphate + ADP + proton + hydrogenphosphate in the cytosol. adenosylcobinamide-phosphate synthase (EC 6.3.1.10), encoded by 1160721.6.peg.25.
- N1-(5-Phospho-alpha-D-ribosyl)-5,6-dimethylbenzimidazole + Water → hydrogenphosphate + N1-(alpha-D-ribosyl)-5,6-dimethylbenzimidazole in the cytosol. alpha-ribazole 5-phosphate phosphatase (EC 3.1.3.73), encoded by 1160721.6.peg.481.
- 2 S-Adenosyl-L-methionine + Uroporphyrinogen III → 2 S-Adenosyl-L-homocysteine + dihydrosirohydrochlorin + proton in the cytosol. uroporphyrinogen methyltransferase (EC 2.1.1.107), encoded by 1160721.6.peg.183.
- dihydrosirohydrochlorin + Nicotinamide adenine dinucleotide → proton + Nicotinamide adenine dinucleotide - reduced + sirohydrochlorin in the cytosol. sirohydrochlorin dehydrogenase (NAD) (EC 1.3.1.76), encoded by 1160721.6.peg.183 or 1160721.6.peg.185.
- Fe2+ + sirohydrochlorin → 3 proton + Siroheme in the cytosol. sirohydrochlorin ferrochelatase (EC 4.99.1.4), no gene assigned.

Subsystem: Vitamin B12 metabolism